Organism: Escherichia coli S88
Category: Metabolite Pathway / Metabolic
Propagated by homology from SMP0002054

Description:
Spermidine is formed from decarboxy-SAM and putrescine by catalyzing spermidine synthase (also knowns as polyamine aminopropyltransferase). The source of putrescine is transported from outside of cell by putrescine/spermidine ABC transporter. Decarboxy-SAM comes from S-Adenosylmethionine with catalyzation of adenosylmethionine decarboxylase and cofactors: pyruvic acid and magnesium. The other product of the aminopropyltransferase reaction is S-methyl-5'-thioadenosine (MTA), which can be recycled back to L-methionine in many organisms, but not in E. coli. Inhibition of E. coli adenosylmethionine decarboxylase by spermidine appears to be the most significant regulator of polyamine biosynthesis, probably limiting it when the intracellular spermidine concentration becomes excessive. In E. coli most intracellular spermidine is bound to nucleic acids and phospholipids. (EcoCyc)

References:
PMID 3316212, PMID 8202364, PMID 9278503, PMID 2666401, PMID 3526348

Pathway: Spermidine Biosynthesis I (SMP0469807)